Lactobacillus_reuteri_CF48_3A_ (opencobra/cobratoolbox): Nucleotide sugar metabolism
Organism: Limosilactobacillus reuteri CF48-3A
3 reactions and 6 genes.

- H+ + dTTP + D-Glucose 1-phosphate → Diphosphate + dTDP-glucose(2-) in the cytosol. glucose-1-phosphate thymidylyltransferase (EC 2.7.7.24), encoded by 525341.3.peg.616.
- dTDP-glucose(2-) → H2O + dTDP-4-dehydro-6-deoxy-alpha-D-glucose(2-) in the cytosol. dTDPglucose 4,6-dehydratase (EC 4.2.1.46), encoded by (525341.3.peg.1255 and 525341.3.peg.1256) or (525341.3.peg.613 and 525341.3.peg.614).
- dTDP-4-dehydro-6-deoxy-alpha-D-glucose(2-) → dTDP-4-dehydro-6-deoxy-L-mannose(2-) in the cytosol. dTDP-4-dehydrorhamnose 3,5-epimerase (EC 5.1.3.13), encoded by 525341.3.peg.615.